Tyrosine metabolism in Yersinia pestis (strain D182038)
Subsystem of Path2Models BMID000000141263, a genome-scale metabolic model of Yersinia pestis (strain D182038). It holds 19 reactions and 16 genes.
The model assigns no subsystems; reactions are grouped by the KEGG pathway of their KEGG reaction, so a group may be only a fragment of its pathway. Arrows are two-way because the pipeline did not curate directions.

- 2 H(+) + succinate(2-) + NADPH <-> 4-oxobutanoate + H2O + NADP(+) in the intracellular. Succinate-semialdehyde:NADP+ oxidoreductase (EC 1.2.1.16, 1.2.1.79), encoded by YPD8_1005 or YPD8_3167. KEGG R00714.
- H(+) + H(+) + (3E)-5-oxopent-3-ene-1,2,5-tricarboxylate + NADPH <-> 5-Carboxymethyl-2-hydroxymuconic semialdehyde + H2O + NADP(+) in the intracellular. 5-carboxymethyl-2-hydroxymuconic-semialdehyde:NADP+ oxidoreductase (EC 1.1.1.312, 1.2.1.45), encoded by YPD8_1993. KEGG R04419.
- H(+) + 5-Carboxymethyl-2-hydroxymuconic semialdehyde <-> dioxygen + (3,4-dihydroxyphenyl)acetate in the intracellular. 3,4-Dihydroxyphenylacetate:oxygen 2,3-oxidoreductase (decyclizing) (EC 1.13.11.15), encoded by YPD8_1992. KEGG R03303.
- H2O + (3,4-dihydroxyphenyl)acetate + NAD(+) <-> H(+) + NADH(2-) + dioxygen + 4-hydroxyphenylacetate in the intracellular. 4-hydroxyphenylacetate,NADH:oxygen oxidoreductase (3-hydroxylating) (EC 1.14.14.9), encoded by YPD8_1986 or YPD8_1987. KEGG R02698.
- 2 H(+) + NADH(2-) + succinate(2-) <-> 4-oxobutanoate + H2O + NAD(+) in the intracellular. Succinate-semialdehyde:NAD+ oxidoreductase (EC 1.2.1.16, 1.2.1.24), encoded by YPD8_1005 or YPD8_3167. KEGG R00713.
- 3,4-dihydroxyphenylethyleneglycol + NAD(+) <-> H(+) + NADH(2-) + 3,4-dihydroxymandelaldehyde in the intracellular. 3,4-dihydroxyphenylethyleneglycol:NAD+ oxidoreductase (EC 1.1.1.1), encoded by YPD8_1613 or YPD8_1632. KEGG R04880.
- H2O + (3,4-dihydroxyphenyl)acetate + NAD(+) <-> H(+) + NADH(2-) + 3-hydroxyphenylacetate + dioxygen in the intracellular. 3-Hydroxyphenylacetate,NADH:oxygen oxidoreductase (3-hydroxylating) (EC 1.14.14.9), encoded by YPD8_1986 or YPD8_1987. KEGG R03299.
- 2 H(+) + NADH(2-) + (3E)-5-oxopent-3-ene-1,2,5-tricarboxylate <-> 5-Carboxymethyl-2-hydroxymuconic semialdehyde + H2O + NAD(+) in the intracellular. 5-carboxymethyl-2-hydroxymuconic-semialdehyde:NAD+ oxidoreductase (EC 1.1.1.312, 1.2.1.45, 1.2.1.60), encoded by YPD8_1993. KEGG R04418.
- H(+) + H2O + dioxygen + L-tyrosine zwitterion <-> H(+) + NH4(+) + 3-(4-hydroxyphenyl)pyruvate + hydrogen peroxide in the intracellular. L-Tyrosine:oxygen oxidoreductase (deaminating) (EC 1.4.3.2), encoded by YPD8_0283 or YPD8_1569. KEGG R00729.
- 2-oxoglutarate + L-tyrosine zwitterion <-> 3-(4-hydroxyphenyl)pyruvate + L-glutamate in the intracellular. L-tyrosine:2-oxoglutarate aminotransferase (EC 2.6.1.1, 2.6.1.5, 2.6.1.57, 2.6.1.9), encoded by YPD8_1569 or YPD8_0283. KEGG R00734.
- pyruvate + L-tyrosine zwitterion <-> 3-(4-hydroxyphenyl)pyruvate + L-alanine zwitterion in the intracellular. L-tyrosine:pyruvate aminotransferase (EC 2.6.1.58), encoded by YPD8_0283 or YPD8_1569. KEGG R09254.
- 4-oxobutanoate + pyruvate <-> 4-hydroxy-2-ketopimelate in the intracellular. 4-hydroxy-2-oxo-heptandioate succinate semialdehyde-lyase (pyruvate-forming) (EC 4.1.2.-, 4.1.2.n4), encoded by YPD8_1989. KEGG R01645, R01647.
- 2-oxohept-3-enedioate + H2O <-> 4-hydroxy-2-ketopimelate in the intracellular. R04895 (EC 4.2.1.-), encoded by YPD8_1990. KEGG R04895, R06897.
- H2O + 2-Oxohept-3-enedioate <-> 4-hydroxy-2-ketopimelate in the intracellular. R04131 (EC 4.2.1.-), encoded by YPD8_1990. KEGG R04131, R04132.
- H(+) + L-dopa zwitterion <-> CO(2) + dopamine in the intracellular. 3,4-Dihydroxy-L-phenylalanine carboxy-lyase (EC 4.1.1.25, 4.1.1.28), encoded by YPD8_1086. KEGG R02080.
- H(+) + L-tyrosine zwitterion <-> CO(2) + tyramine in the intracellular. L-tyrosine carboxy-lyase (tyramine-forming) (EC 4.1.1.25, 4.1.1.28), encoded by YPD8_1086. KEGG R00736.
- H(+) + 5-Carboxy-2-oxohept-3-enedioate <-> CO(2) + 2-oxohept-3-enedioate in the intracellular. 5-oxopent-3-ene-1,2,5-tricarboxylate carboxy-lyase (EC 4.1.1.68), encoded by YPD8_1994 or YPD8_1995. KEGG R04380.
- 2-oxohept-3-enedioate <-> 2-Oxohept-3-enedioate in the intracellular. R04134 (EC 5.3.3.-), encoded by YPD8_1994 or YPD8_1995. KEGG R04134.
- (3E)-5-oxopent-3-ene-1,2,5-tricarboxylate <-> 5-Carboxy-2-oxohept-3-enedioate in the intracellular. 5-Carboxymethyl-2-hydroxymuconate delta2,delta4-2-oxo,delta3-isomerase (EC 5.3.3.10), encoded by YPD8_1991. KEGG R04379.

Genes: YPD8_1005, YPD8_3167, YPD8_1613, YPD8_1632, YPD8_1086, YPD8_1992, YPD8_1986, YPD8_1987, YPD8_1991, YPD8_1994, YPD8_1995, YPD8_1990, YPD8_1989, YPD8_1993, YPD8_1569, YPD8_0283